Starch and sucrose metabolism in Salmonella enterica subsp enterica serovar Enteritidis str CDC 2010K 1444
Subsystem of AGORA2 Salmonella enterica subsp enterica serovar Enteritidis str CDC 2010K 1444, a genome-scale metabolic model of Salmonella enterica subsp enterica serovar Enteritidis str CDC 2010K 1444, version 2.01. It holds 20 reactions and 13 genes.

reaction | equation | compartment | EC | gene rule | PMID
Amylomaltase (maltotriose) | Maltose + maltotriose → D-glucose + Maltotetraose | cytosol | 2.4.1.25 | SEEE1444_RS39355 | -
beta-glucosidase (methyl-alpha-D-glucoside) | H2O + alpha-Methyl-D-glucoside ⇌ D-glucose + methanol | cytosol | 3.2.1.21 | SEEE1444_RS43330 | -
beta-glucosidase | H2O + beta-Methylglucoside ⇌ D-glucose + methanol | cytosol | 3.2.1.21 | SEEE1444_RS43330 | -
Amylomaltase (maltotetraose) | Maltose + Maltotetraose → D-glucose + maltopentaose | cytosol | 2.4.1.25 | SEEE1444_RS39355 | -
Amylomaltase (maltopentaose) | Maltose + maltopentaose → D-glucose + Maltohexaose | cytosol | 2.4.1.25 | SEEE1444_RS39355 | -
Amylomaltase (maltohexaose) | Maltose + Maltohexaose → D-glucose + maltoheptaose | cytosol | 2.4.1.25 | SEEE1444_RS39355 | -
Maltodextrin phosphorylase (maltoheptaose) | maltoheptaose + phosphate ⇌ D-Glucose 1-phosphate + Maltohexaose | cytosol | 2.4.1.1 | SEEE1444_RS39350 | -
Glucose-1-phosphate cytidylyltransferase (EC 2.7.7.33) | CTP + D-Glucose 1-phosphate + H+ ⇌ CDPglucose + Diphosphate | cytosol | 2.7.7.33 | SEEE1444_RS37125 | -
Maltodextrin phosphorylase (maltopentaose) | maltopentaose + phosphate ⇌ D-Glucose 1-phosphate + Maltotetraose | cytosol | 2.4.1.1 | SEEE1444_RS39350 | -
Maltodextrin phosphorylase (maltohexaose) | Maltohexaose + phosphate ⇌ D-Glucose 1-phosphate + maltopentaose | cytosol | 2.4.1.1 | SEEE1444_RS39350 | -
1,4-beta-D-Glucan glucohydrolase | cellobiose + H2O → 2 D-glucose | cytosol | 3.2.1.21 | SEEE1444_RS43330 | -
glycogen synthase (ADPGlc) | ADP alpha-D-glucoside(2-) → ADP + Glycogen + H+ | cytosol | 2.4.1.21 | SEEE1444_RS39250 | -
glycogen phosphorylase | Glycogen + phosphate → D-Glucose 1-phosphate | cytosol | - | SEEE1444_RS39350 or SEEE1444_RS39255 | -
Alpha-Glucosidase | H2O + Maltose → 2 D-glucose | cytosol | 3.2.1.20 | SEEE1444_RS30060 | -
maltose-6-phosphate hydrolase | H2O + Maltose 6-phosphate → D-Glucose 6-phosphate + D-glucose | cytosol | 3.2.1.122 | - | -
alpha,alpha-trehalose-phosphate synthase (UDP-forming) | D-Glucose 6-phosphate + UDPglucose → H+ + alpha,alpha-Trehalose 6-phosphate + UDP | cytosol | 2.4.1.15 | SEEE1444_RS41525 | -
trehalose-6-phosphate hydrolase | H2O + alpha,alpha-Trehalose 6-phosphate → D-Glucose 6-phosphate + D-glucose | cytosol | 3.2.1.93 | SEEE1444_RS29210 | -
trehalose-phosphatase | H2O + alpha,alpha-Trehalose 6-phosphate → phosphate + Trehalose | cytosol | 3.1.3.12 | SEEE1444_RS41520 | -
Alpha, Alpha-Trehalase | H2O + Trehalose → 2 D-glucose | cytosol | 3.2.1.28 | SEEE1444_RS42285 or SEEE1444_RS38920 | -
maltose O-acetyltransferase | Acetyl-CoA + Maltose ⇌ Acetyl-maltose + CoA | cytosol | 2.3.1.79 | SEEE1444_RS30405 | -